One subsystem of AGORA2 Streptococcus agalactiae GB00226, a genome-scale metabolic model of Streptococcus agalactiae GB00226, version 2.01: 468 reactions and 128 genes (part 1 of 3).

reaction | equation | compartment | EC | gene rule | PMID
Glucuronate transport in via proton symport (in),1-hydroxy S-ibuprofen-glucuronide | 1-hydroxy S-ibuprofen-glucuronide [extracellular space] + H+ [extracellular space] → 1-hydroxy S-ibuprofen-glucuronide [cytosol] + H+ [cytosol] | several | - | - | -
beta-glucuronidase reaction product export,1-hydroxy S-ibuprofen | 1-hydroxy S-ibuprofen [cytosol] → 1-hydroxy S-ibuprofen [extracellular space] | several | - | - | -
Glucuronate transport in via proton symport 1-OH-midazolam-glucuronide | 1-OH-midazolam-glucuronide [extracellular space] + H+ [extracellular space] → 1-OH-midazolam-glucuronide [cytosol] + H+ [cytosol] | several | - | - | -
beta-glucuronidase reaction product export 1-OH-midazolam | 1-OH-midazolam [cytosol] → 1-OH-midazolam [extracellular space] | several | - | - | -
Glucuronate transport in via proton symport 2-hydroxy-atorvastatin-acyl-glucuronide | 2-hydroxy-atorvastatin-acyl-glucuronide [extracellular space] + H+ [extracellular space] → 2-hydroxy-atorvastatin-acyl-glucuronide [cytosol] + H+ [cytosol] | several | - | - | -
beta-glucuronidase reaction product export 2-hydroxy-atorvastatin-acid / ortho-hydroxy-atorvastatin acid | 2-hydroxy-atorvastatin-acid / ortho-hydroxy-atorvastatin acid [cytosol] → 2-hydroxy-atorvastatin-acid / ortho-hydroxy-atorvastatin acid [extracellular space] | several | - | - | -
Glucuronate transport in via proton symport 2-hydroxy-atorvastatin-lactone-glucuronide | 2-hydroxy-atorvastatin-lactone-glucuronide [extracellular space] + H+ [extracellular space] → 2-hydroxy-atorvastatin-lactone-glucuronide [cytosol] + H+ [cytosol] | several | - | - | -
beta-glucuronidase reaction product export 2-hydroxy-atorvastatin-lactone / ortho-hydroxy-atorvastatin lactone | 2-hydroxy-atorvastatin-lactone / ortho-hydroxy-atorvastatin lactone [cytosol] → 2-hydroxy-atorvastatin-lactone / ortho-hydroxy-atorvastatin lactone [extracellular space] | several | - | - | -
Glucuronate transport in via proton symport (in),2-hydroxy S-ibuprofen-glucuronide | 2-hydroxy S-ibuprofen-glucuronide [extracellular space] + H+ [extracellular space] → 2-hydroxy S-ibuprofen-glucuronide [cytosol] + H+ [cytosol] | several | - | - | -
beta-glucuronidase reaction product export,2-hydroxy-S-ibuprofen | 2-hydroxy-S-ibuprofen [cytosol] → 2-hydroxy-S-ibuprofen [extracellular space] | several | - | - | -
Glucuronate transport in via proton symport 2-Hydroxy Carbamazepine Glucuronide | 2-Hydroxy Carbamazepine Glucuronide [extracellular space] + H+ [extracellular space] → 2-Hydroxy Carbamazepine Glucuronide [cytosol] + H+ [cytosol] | several | - | - | -
beta-glucuronidase reaction product export 2-Hydroxycarbamazepine | 2-Hydroxycarbamazepine [cytosol] → 2-Hydroxycarbamazepine [extracellular space] | several | - | - | -
Glucuronate transport in via proton symport 2-Hydroxymetronidazole Glucuronide | 2-Hydroxymetronidazole Glucuronide [extracellular space] + H+ [extracellular space] → 2-Hydroxymetronidazole Glucuronide [cytosol] + H+ [cytosol] | several | - | - | -
beta-glucuronidase reaction product export 2-Hydroxymetronidazole | 2-Hydroxymetronidazole [cytosol] → 2-Hydroxymetronidazole [extracellular space] | several | - | - | -
Glucuronate transport in via proton symport (in),3-hydroxy S-ibuprofen-glucuronide | 3-hydroxy S-ibuprofen-glucuronide [extracellular space] + H+ [extracellular space] → 3-hydroxy S-ibuprofen-glucuronide [cytosol] + H+ [cytosol] | several | - | - | -
beta-glucuronidase reaction product export,3-hydroxy S-ibuprofen | 3-hydroxy S-ibuprofen [cytosol] → 3-hydroxy S-ibuprofen [extracellular space] | several | - | - | -
beta-glucuronidase reaction product export 3-methoxy-acetaminophen | 3-methoxy-acetaminophen [cytosol] → 3-methoxy-acetaminophen [extracellular space] | several | - | - | -
Glucuronate transport in via proton symport 3-Hydroxy Carbamazepine Glucuronide | 3-Hydroxy Carbamazepine Glucuronide [extracellular space] + H+ [extracellular space] → 3-Hydroxy Carbamazepine Glucuronide [cytosol] + H+ [cytosol] | several | - | - | -
beta-glucuronidase reaction product export 3-Hydroxycarbamazepine | 3-Hydroxycarbamazepine [cytosol] → 3-Hydroxycarbamazepine [extracellular space] | several | - | - | -
Glucuronate transport in via proton symport 3-Hydroxydesloratadine Glucuronide | 3-Hydroxydesloratadine Glucuronide [extracellular space] + H+ [extracellular space] → 3-Hydroxydesloratadine Glucuronide [cytosol] + H+ [cytosol] | several | - | - | -
beta-glucuronidase reaction product export 3-Hydroxydesloratadine | 3-Hydroxydesloratadine [cytosol] → 3-Hydroxydesloratadine [extracellular space] | several | - | - | -
Glucuronate transport in via proton symport 3-Hydroxy N-Desethylamiodarone Glucuronide (3-Hydroxy_MDEA_Glc) (M15) | 3-Hydroxy N-Desethylamiodarone Glucuronide (3-Hydroxy_MDEA_Glc) (M15) [extracellular space] + H+ [extracellular space] → 3-Hydroxy N-Desethylamiodarone Glucuronide (3-Hydroxy_MDEA_Glc) (M15) [cytosol] + H+ [cytosol] | several | - | - | -
beta-glucuronidase reaction product export 3-Hydroxy N-Desethylamiodarone (3-Hydroxy_MDEA) (M8) | 3-Hydroxy N-Desethylamiodarone (3-Hydroxy_MDEA) (M8) [cytosol] → 3-Hydroxy N-Desethylamiodarone (3-Hydroxy_MDEA) (M8) [extracellular space] | several | - | - | -
Glucuronate transport in via proton symport 3-Hydroxymorphinan O-Glucuronide | 3-Hydroxymorphinan O-Glucuronide [extracellular space] + H+ [extracellular space] → 3-Hydroxymorphinan O-Glucuronide [cytosol] + H+ [cytosol] | several | - | - | -
beta-glucuronidase reaction product export 3-Hydroxymorphinan | 3-Hydroxymorphinan [cytosol] → 3-Hydroxymorphinan [extracellular space] | several | - | - | -
Glucuronate transport in via proton symport 4-Dehydroxytempol 1-O-Glucuronide | 4-Dehydroxytempol 1-O-Glucuronide [extracellular space] + H+ [extracellular space] → 4-Dehydroxytempol 1-O-Glucuronide [cytosol] + H+ [cytosol] | several | - | - | -
beta-glucuronidase reaction product export 4-Dehydroxytempol | 4-Dehydroxytempol [cytosol] → 4-Dehydroxytempol [extracellular space] | several | - | - | -
Glucuronate transport in via proton symport 4-OH-midazolam-glucuronide | 4-OH-midazolam-glucuronide [extracellular space] + H+ [extracellular space] → 4-OH-midazolam-glucuronide [cytosol] + H+ [cytosol] | several | - | - | -
beta-glucuronidase reaction product export 4-OH-midazolam | 4-OH-midazolam [cytosol] → 4-OH-midazolam [extracellular space] | several | - | - | -
Glucuronate transport in via proton symport 4-Hydroxydiclofenac Glucuronide | 4-Hydroxydiclofenac Glucuronide [extracellular space] + H+ [extracellular space] → 4-Hydroxydiclofenac Glucuronide [cytosol] + H+ [cytosol] | several | - | - | -
beta-glucuronidase reaction product export 4-Hydroxydiclofenac | 4-Hydroxydiclofenac [cytosol] → 4-Hydroxydiclofenac [extracellular space] | several | - | - | -
Glucuronate transport in via proton symport 4-Hydroxybenzyl Ketoprofen Glucuronide | 4-Hydroxybenzyl Ketoprofen Glucuronide [extracellular space] + H+ [extracellular space] → 4-Hydroxybenzyl Ketoprofen Glucuronide [cytosol] + H+ [cytosol] | several | - | - | -
beta-glucuronidase reaction product export 4-Hydroxybenzyl Ketoprofen | 4-Hydroxybenzyl Ketoprofen [cytosol] → 4-Hydroxybenzyl Ketoprofen [extracellular space] | several | - | - | -
Glucuronate transport in via proton symport 4-Hydroxy Levamisole Glucuronide | 4-Hydroxy Levamisole Glucuronide [extracellular space] + H+ [extracellular space] → 4-Hydroxy Levamisole Glucuronide [cytosol] + H+ [cytosol] | several | - | - | -
beta-glucuronidase reaction product export 4-Hydroxy Levamisole (M1) | 4-Hydroxy Levamisole (M1) [cytosol] → 4-Hydroxy Levamisole (M1) [extracellular space] | several | - | - | -
Glucuronate transport in via proton symport 4-Hydroxymethamphetamine Glucuronide | 4-Hydroxymethamphetamine Glucuronide [extracellular space] + H+ [extracellular space] → 4-Hydroxymethamphetamine Glucuronide [cytosol] + H+ [cytosol] | several | - | - | -
beta-glucuronidase reaction product export 4-Hydroxymethamphetamine | 4-Hydroxymethamphetamine [cytosol] → 4-Hydroxymethamphetamine [extracellular space] | several | - | - | -
Glucuronate transport in via proton symport 4-Hydroxypropranolol Glucuronide | 4-Hydroxypropranolol Glucuronide [extracellular space] + H+ [extracellular space] → 4-Hydroxypropranolol Glucuronide [cytosol] + H+ [cytosol] | several | - | - | -
beta-glucuronidase reaction product export 4-Hydroxypropanolol | 4-Hydroxypropanolol [cytosol] → 4-Hydroxypropanolol [extracellular space] | several | - | - | -
Glucuronate transport in via proton symport 4-Hydroxy Triazolam Glucuronide | 4-Hydroxy Triazolam Glucuronide [extracellular space] + H+ [extracellular space] → 4-Hydroxy Triazolam Glucuronide [cytosol] + H+ [cytosol] | several | - | - | -
beta-glucuronidase reaction product export 4-Hydroxytriazolam | 4-Hydroxytriazolam [cytosol] → 4-Hydroxytriazolam [extracellular space] | several | - | - | -
Glucuronate transport in via proton symport 4-Hydroxyvoriconazole Glucuronide | 4-Hydroxyvoriconazole Glucuronide [extracellular space] + H+ [extracellular space] → 4-Hydroxyvoriconazole Glucuronide [cytosol] + H+ [cytosol] | several | - | - | -
beta-glucuronidase reaction product export 4-Hydroxyvoriconazole | 4-Hydroxyvoriconazole [cytosol] → 4-Hydroxyvoriconazole [extracellular space] | several | - | - | -
Glucuronate transport in via proton symport 5-hydroxy-fluvastatin-glucuronide | 5-hydroxy-fluvastatin-glucuronide [extracellular space] + H+ [extracellular space] → 5-hydroxy-fluvastatin-glucuronide [cytosol] + H+ [cytosol] | several | - | - | -
beta-glucuronidase reaction product export 5-hydroxy-fluvastatin | 5-hydroxy-fluvastatin [cytosol] → 5-hydroxy-fluvastatin [extracellular space] | several | - | - | -
Glucuronate transport in via proton symport 5-Hydroxy-Sulfapyridine-O-Glucuronide | 5-Hydroxy-Sulfapyridine-O-Glucuronide [extracellular space] + H+ [extracellular space] → 5-Hydroxy-Sulfapyridine-O-Glucuronide [cytosol] + H+ [cytosol] | several | - | - | -
beta-glucuronidase reaction product export 5-Hydroxy-Sulfapyridine | 5-Hydroxy-Sulfapyridine [cytosol] → 5-Hydroxy-Sulfapyridine [extracellular space] | several | - | - | -
Glucuronate transport in via proton symport 6-beta-OH-gliclazide-glucuronide | 6-beta-OH-gliclazide-glucuronide [extracellular space] + H+ [extracellular space] → 6-beta-OH-gliclazide-glucuronide [cytosol] + H+ [cytosol] | several | - | - | -
beta-glucuronidase reaction product export 6-beta-OH-gliclazide | 6-beta-OH-gliclazide [cytosol] → 6-beta-OH-gliclazide [extracellular space] | several | - | - | -
Glucuronate transport in via proton symport 6-hydroxy-fluvastatin-glucuronide | 6-hydroxy-fluvastatin-glucuronide [extracellular space] + H+ [extracellular space] → 6-hydroxy-fluvastatin-glucuronide [cytosol] + H+ [cytosol] | several | - | - | -
beta-glucuronidase reaction product export 6-hydroxy-fluvastatin | 6-hydroxy-fluvastatin [cytosol] → 6-hydroxy-fluvastatin [extracellular space] | several | - | - | -
Glucuronate transport in via proton symport (in),7-beta-OH-gliclazide-glucuronide | 7-beta-OH-gliclazide-glucuronide [extracellular space] + H+ [extracellular space] → 7-beta-OH-gliclazide-glucuronide [cytosol] + H+ [cytosol] | several | - | - | -
beta-glucuronidase reaction product export,7-beta-OH-gliclazide | 7-beta-OH-gliclazide [cytosol] → 7-beta-OH-gliclazide [extracellular space] | several | - | - | -
Glucuronate transport in via proton symport 7-hydroxy-Efavirenz Glucuronide | 7-hydroxy-Efavirenz Glucuronide [extracellular space] + H+ [extracellular space] → 7-hydroxy-Efavirenz Glucuronide [cytosol] + H+ [cytosol] | several | - | - | -
beta-glucuronidase reaction product export 7-hydroxy-Efavirenz | 7-hydroxy-Efavirenz [cytosol] → 7-hydroxy-Efavirenz [extracellular space] | several | - | - | -
Glucuronate transport in via proton symport 8 14-Dihydroxyefavirenz Glucuronide | 8,14-Dihydroxyefavirenz Glucuronide [extracellular space] + H+ [extracellular space] → 8,14-Dihydroxyefavirenz Glucuronide [cytosol] + H+ [cytosol] | several | - | - | -
beta-glucuronidase reaction product export 8 14-Dihydroxyefavirenz | 8,14-Dihydroxyefavirenz [cytosol] → 8,14-Dihydroxyefavirenz [extracellular space] | several | - | - | -
Glucuronate transport in via proton symport 8-hydroxy-Efavirenz Glucuronide | 8-hydroxy-Efavirenz Glucuronide [extracellular space] + H+ [extracellular space] → 8-hydroxy-Efavirenz Glucuronide [cytosol] + H+ [cytosol] | several | - | - | -
beta-glucuronidase reaction product export 8-hydroxy-Efavirenz | 8-hydroxy-Efavirenz [cytosol] → 8-hydroxy-Efavirenz [extracellular space] | several | - | - | -
Acetaldehyde Reversible Transport | Acetaldehyde [extracellular space] ⇌ Acetaldehyde [cytosol] | several | - | - | -
N-acetylglucosamine transport via proton symport irreversible | N-acetyl-D-glucosamine [extracellular space] + H+ [extracellular space] → N-acetyl-D-glucosamine [cytosol] + H+ [cytosol] | several | - | - | -
N-Acetyl-D-glucosamine transport via PEP:Pyr PTS | N-acetyl-D-glucosamine [extracellular space] + Phosphoenolpyruvate [cytosol] → N-acetyl-D-glucosamine 6-phosphate(2-) [cytosol] + Pyruvate [cytosol] | several | 2.7.1.69 | unknown genes and SAG0318_RS116135 | -
Glucuronate transport in via proton symport Acetaminophen glucuronide | Acetaminophen glucuronide [extracellular space] + H+ [extracellular space] → Acetaminophen glucuronide [cytosol] + H+ [cytosol] | several | - | - | -
Glucuronate transport in via proton symport Acetaminophen Glucuronide | Acetaminophen Glucuronide [extracellular space] + H+ [extracellular space] → Acetaminophen Glucuronide [cytosol] + H+ [cytosol] | several | - | - | -
beta-glucuronidase reaction product export Acetaminophen | acetaminophen/ paracetamol [cytosol] → acetaminophen/ paracetamol [extracellular space] | several | - | - | -
N-acetylneuraminic acid uptake via ABC transporter | N-acetylneuraminate [extracellular space] + ATP [cytosol] + H2O [cytosol] → N-acetylneuraminate [cytosol] + ADP [cytosol] + H+ [cytosol] + phosphate [cytosol] | several | - | - | -
R acetoin diffusion | (R)-Acetoin [extracellular space] ⇌ (R)-Acetoin [cytosol] | several | - | - | -
Glucuronate transport in via proton symport Acetyl 4-Aminobenzoylglycine Glucuronide | Acetyl 4-Aminobenzoylglycine Glucuronide [extracellular space] + H+ [extracellular space] → Acetyl 4-Aminobenzoylglycine Glucuronide [cytosol] + H+ [cytosol] | several | - | - | -
beta-glucuronidase reaction product export Acetyl 4-Aminobenzoylglycine | Acetyl 4-Aminobenzoylglycine [cytosol] → Acetyl 4-Aminobenzoylglycine [extracellular space] | several | - | - | -
acetate transporter | Acetate [extracellular space] ⇌ Acetate [cytosol] | several | - | - | -
Adenosylcobalamin transport via ABC system | Adenosylcobalamin [extracellular space] + ATP [cytosol] + H2O [cytosol] → Adenosylcobalamin [cytosol] + ADP [cytosol] + H+ [cytosol] + phosphate [cytosol] | several | - | 1154909.3.995_58.peg | -
L-alanyl-L-aspartate transport via ABC system | L-alanyl-L-aspartate [extracellular space] + ATP [cytosol] + H2O [cytosol] → ADP [cytosol] + L-alanyl-L-aspartate [cytosol] + H+ [cytosol] + phosphate [cytosol] | several | - | SAG0318_RS111895 or (SAG0318_RS120405 or SAG0318_RS111885) or (SAG0318_RS111890 or SAG0318_RS120400) or SAG0318_RS111875 | -
L-alanyl-L-glutamine transport via ABC system | L-alanyl-L-glutamine [extracellular space] + ATP [cytosol] + H2O [cytosol] → ADP [cytosol] + L-alanyl-L-glutamine [cytosol] + H+ [cytosol] + phosphate [cytosol] | several | - | SAG0318_RS111895 or (SAG0318_RS111885 or SAG0318_RS120405) or (SAG0318_RS120400 or SAG0318_RS111890) or SAG0318_RS111875 | -
L-alanyl-L-glutamate transport via ABC system | L-alanyl-L-glutamate [extracellular space] + ATP [cytosol] + H2O [cytosol] → ADP [cytosol] + L-alanyl-L-glutamate [cytosol] + H+ [cytosol] + phosphate [cytosol] | several | - | SAG0318_RS111895 or (SAG0318_RS120405 or SAG0318_RS111885) or (SAG0318_RS111890 or SAG0318_RS120400) or SAG0318_RS111875 | -
L-alanylglycine transport via ABC system | L-alanylglycine [extracellular space] + ATP [cytosol] + H2O [cytosol] → ADP [cytosol] + L-alanylglycine [cytosol] + H+ [cytosol] + phosphate [cytosol] | several | - | SAG0318_RS111895 or (SAG0318_RS120405 or SAG0318_RS111885) or (SAG0318_RS111890 or SAG0318_RS120400) or SAG0318_RS111875 | -
L-alanyl-L-histidine transport via ABC system | L-alanyl-L-histidine [extracellular space] + ATP [cytosol] + H2O [cytosol] → ADP [cytosol] + L-alanyl-L-histidine [cytosol] + H+ [cytosol] + phosphate [cytosol] | several | - | SAG0318_RS111895 or (SAG0318_RS111885 or SAG0318_RS120405) or (SAG0318_RS111890 or SAG0318_RS120400) or SAG0318_RS111875 | -
L-alanyl-L-leucine transport via ABC system | L-alanyl-L-leucine [extracellular space] + ATP [cytosol] + H2O [cytosol] → ADP [cytosol] + L-alanyl-L-leucine [cytosol] + H+ [cytosol] + phosphate [cytosol] | several | - | SAG0318_RS111895 or (SAG0318_RS120405 or SAG0318_RS111885) or (SAG0318_RS111890 or SAG0318_RS120400) or SAG0318_RS111875 | -
L-alanyl-L-threonine transport via ABC system | L-alanyl-L-threonine [extracellular space] + ATP [cytosol] + H2O [cytosol] → ADP [cytosol] + L-alanyl-L-threonine [cytosol] + H+ [cytosol] + phosphate [cytosol] | several | - | SAG0318_RS111895 or (SAG0318_RS111885 or SAG0318_RS120405) or (SAG0318_RS120400 or SAG0318_RS111890) or SAG0318_RS111875 | -
L-Alanine Reversible Transport via Proton Symport | L-alanine [extracellular space] + H+ [extracellular space] ⇌ L-alanine [cytosol] + H+ [cytosol] | several | - | - | -
Glucuronate transport in via proton symport 4-Hydroxyalprazolam Glucuronide | 4-Hydroxyalprazolam Glucuronide [extracellular space] + H+ [extracellular space] → 4-Hydroxyalprazolam Glucuronide [cytosol] + H+ [cytosol] | several | - | - | -
beta-glucuronidase reaction product export 4-Hydroxyalprazolam | 4-Hydroxyalprazolam [cytosol] → 4-Hydroxyalprazolam [extracellular space] | several | - | - | -
Glucuronate transport in via proton symport Alpha-Hydroxyalprazolam Glucuronide | Alpha-Hydroxyalprazolam Glucuronide [extracellular space] + H+ [extracellular space] → Alpha-Hydroxyalprazolam Glucuronide [cytosol] + H+ [cytosol] | several | - | - | -
beta-glucuronidase reaction product export Alpha-Hydroxyalprazolam | Alpha-Hydroxyalprazolam [cytosol] → Alpha-Hydroxyalprazolam [extracellular space] | several | - | - | -
Glucuronate transport in via proton symport Desmethylalfentanil Glucuronide (AM14 Glucuronide) | Desmethylalfentanil Glucuronide (AM14 Glucuronide) [extracellular space] + H+ [extracellular space] → Desmethylalfentanil Glucuronide (AM14 Glucuronide) [cytosol] + H+ [cytosol] | several | - | - | -
beta-glucuronidase reaction product export Desmethylalfentanil (AM14) | Desmethylalfentanil (AM14) [cytosol] → Desmethylalfentanil (AM14) [extracellular space] | several | - | - | -
beta-glucuronidase reaction product export AM1c (cyclosporine) | AM1c (cyclosporine) [cytosol] → AM1c (cyclosporine) [extracellular space] | several | - | - | -
Glucuronate transport in via proton symport AM1c-glucuronide (cyclosporine) | AM1c-glucuronide (cyclosporine) [extracellular space] + H+ [extracellular space] → AM1c-glucuronide (cyclosporine) [cytosol] + H+ [cytosol] | several | - | - | -
Glucuronate transport in via proton symport N-(4-Hydroxyphenyl)Propanamide Glucuronide (AM5 Glucuronide) | N-(4-Hydroxyphenyl)Propanamide Glucuronide (AM5 Glucuronide) [extracellular space] + H+ [extracellular space] → N-(4-Hydroxyphenyl)Propanamide Glucuronide (AM5 Glucuronide) [cytosol] + H+ [cytosol] | several | - | - | -
beta-glucuronidase reaction product export N-(4-Hydroxyphenyl)Propanamide (AM5) | N-(4-Hydroxyphenyl)Propanamide (AM5) [cytosol] → N-(4-Hydroxyphenyl)Propanamide (AM5) [extracellular space] | several | - | - | -
Glucuronate transport in via proton symport Desmethylnoralfentanil Glucuronide (AM6 Glucuronide) | Desmethylnoralfentanil Glucuronide (AM6 Glucuronide) [extracellular space] + H+ [extracellular space] → Desmethylnoralfentanil Glucuronide (AM6 Glucuronide) [cytosol] + H+ [cytosol] | several | - | - | -
beta-glucuronidase reaction product export Desmethylnoralfentanil (AM6) | Desmethylnoralfentanil (AM6) [cytosol] → Desmethylnoralfentanil (AM6) [extracellular space] | several | - | - | -
Glucuronate transport in via proton symport Carboxylamiodarone Glucuronide (M19) | Carboxylamiodarone Glucuronide (M19) [extracellular space] + H+ [extracellular space] → Carboxylamiodarone Glucuronide (M19) [cytosol] + H+ [cytosol] | several | - | - | -
beta-glucuronidase reaction product export Carboxylamiodarone (M12) | Carboxylamiodarone (M12) [cytosol] → Carboxylamiodarone (M12) [extracellular space] | several | - | - | -
Glucuronate transport in via proton symport Amiodarone Glucuronide (M16) | Amiodarone Glucuronide (M16) [extracellular space] + H+ [extracellular space] → Amiodarone Glucuronide (M16) [cytosol] + H+ [cytosol] | several | - | - | -
beta-glucuronidase reaction product export Amiodarone | Amiodarone [cytosol] → Amiodarone [extracellular space] | several | - | - | -
Glucuronate transport in via proton symport Amantadine M6 Glucuronide | Amantadine M6 Glucuronide [extracellular space] + H+ [extracellular space] → Amantadine M6 Glucuronide [cytosol] + H+ [cytosol] | several | - | - | -
beta-glucuronidase reaction product export Oxidation Product Of M3 M6 | Oxidation Product Of M3 M6 [cytosol] → Oxidation Product Of M3 M6 [extracellular space] | several | - | - | -
Glucuronate transport in via proton symport 4-Aminobenzoylglycine Glucuronide | 4-Aminobenzoylglycine Glucuronide [extracellular space] + H+ [extracellular space] → 4-Aminobenzoylglycine Glucuronide [cytosol] + H+ [cytosol] | several | - | - | -
beta-glucuronidase reaction product export 4-Aminobenzoylglycine | 4-Aminobenzoylglycine [cytosol] → 4-Aminobenzoylglycine [extracellular space] | several | - | - | -
arbutin transport via PEP:Pyr PTS | Arbutin [extracellular space] + Phosphoenolpyruvate [cytosol] → Arbutin 6-phosphate [cytosol] + Pyruvate [cytosol] | several | - | SAG0318_RS116135 and (SAG0318_RS116290 or SAG0318_RS112110) and (SAG0318_RS112110 or SAG0318_RS116290) and unknown gene and (SAG0318_RS112110 or SAG0318_RS116290) | -
L-arabinose transport via ABC system | L-arabinose [extracellular space] + ATP [cytosol] + H2O [cytosol] → ADP [cytosol] + L-arabinose [cytosol] + H+ [cytosol] + phosphate [cytosol] | several | 3.6.3.17 | SAG0318_RS113360 | -
L-arginine transport via ABC system | L-arginine [extracellular space] + ATP [cytosol] + H2O [cytosol] → ADP [cytosol] + L-arginine [cytosol] + H+ [cytosol] + phosphate [cytosol] | several | 3.6.3.21 | 1154909.3.1952_30.peg | -
Y+Lat2 Utilized Transport | L-arginine [extracellular space] + Ornithine [cytosol] ⇌ L-arginine [cytosol] + Ornithine [extracellular space] | several | - | 1154909.3.539.peg or 1154909.3.581.peg | -
L arginine transport in via proton symport | L-arginine [extracellular space] + H+ [extracellular space] → L-arginine [cytosol] + H+ [cytosol] | several | - | - | -
arsenobetaine transport in via ABC system | Arsenobetaine [extracellular space] + ATP [cytosol] + H2O [cytosol] → ADP [cytosol] + Arsenobetaine [cytosol] + H+ [cytosol] + phosphate [cytosol] | several | - | SAG0318_RS113735 and SAG0318_RS113730 and SAG0318_RS113735 | -
L-asparagine reversible transport via proton symport | L-asparagine [extracellular space] + H+ [extracellular space] ⇌ L-asparagine [cytosol] + H+ [cytosol] | several | - | - | -
L-aspartate reversible transport via proton symport | L-aspartate [extracellular space] + H+ [extracellular space] ⇌ L-aspartate [cytosol] + H+ [cytosol] | several | - | - | -
beta-glucuronidase reaction product export atorvastatin-acid | atorvastatin-acid [cytosol] → atorvastatin-acid [extracellular space] | several | - | - | -
Glucuronate transport in via proton symport atorvastatin-acyl-glucuronide / G2 | atorvastatin-acyl-glucuronide / G2 [extracellular space] + H+ [extracellular space] → atorvastatin-acyl-glucuronide / G2 [cytosol] + H+ [cytosol] | several | - | - | -
Glucuronate transport in via proton symport atorvastatin-ether-glucuronide -G1 | atorvastatin-ether-glucuronide -G1 [extracellular space] + H+ [extracellular space] → atorvastatin-ether-glucuronide -G1 [cytosol] + H+ [cytosol] | several | - | - | -
Glucuronate transport in via proton symport atorvastatin-lactone-ether-glucuronide / G3 | atorvastatin-lactone-ether-glucuronide / G3 [extracellular space] + H+ [extracellular space] → atorvastatin-lactone-ether-glucuronide / G3 [cytosol] + H+ [cytosol] | several | - | - | -
beta-glucuronidase reaction product export atorvastatin-lactone | atorvastatin-lactone [cytosol] → atorvastatin-lactone [extracellular space] | several | - | - | -
Glucuronate transport in via proton symport Bis-(P-Hydroxy-Phenyl)-Pyridyl-2-Methane Glucuronide | Bis-(P-Hydroxy-Phenyl)-Pyridyl-2-Methane Glucuronide [extracellular space] + H+ [extracellular space] → Bis-(P-Hydroxy-Phenyl)-Pyridyl-2-Methane Glucuronide [cytosol] + H+ [cytosol] | several | - | - | -
beta-glucuronidase reaction product export (Bis-(P-Hydroxyphenyl)-Pyridyl-2-Methane | (Bis-(P-Hydroxyphenyl)-Pyridyl-2-Methane [cytosol] → (Bis-(P-Hydroxyphenyl)-Pyridyl-2-Methane [extracellular space] | several | - | - | -
beta-glucuronidase reaction product export BILR 355 | BILR 355 [cytosol] → BILR 355 [extracellular space] | several | - | - | -
Glucuronate transport in via proton symport BILR M10 | BILR M10 [extracellular space] + H+ [extracellular space] → BILR M10 [cytosol] + H+ [cytosol] | several | - | - | -
Glucuronate transport in via proton symport BILR M12 | BILR M12 [extracellular space] + H+ [extracellular space] → BILR M12 [cytosol] + H+ [cytosol] | several | - | - | -
beta-glucuronidase reaction product export BILR M14 | BILR M14 [cytosol] → BILR M14 [extracellular space] | several | - | - | -
Glucuronate transport in via proton symport BILR M15 | BILR M15 [extracellular space] + H+ [extracellular space] → BILR M15 [cytosol] + H+ [cytosol] | several | - | - | -
Glucuronate transport in via proton symport BILR M16 | BILR M16 [extracellular space] + H+ [extracellular space] → BILR M16 [cytosol] + H+ [cytosol] | several | - | - | -
beta-glucuronidase reaction product export BILR M7 | BILR M7 [cytosol] → BILR M7 [extracellular space] | several | - | - | -
Glucuronate transport in via proton symport Bosentan Glucuronide | Bosentan Glucuronide [extracellular space] + H+ [extracellular space] → Bosentan Glucuronide [cytosol] + H+ [cytosol] | several | - | - | -
beta-glucuronidase reaction product export Bosentan | Bosentan [cytosol] → Bosentan [extracellular space] | several | - | - | -
Glucuronate transport in via proton symport Benzoic Acid Glucuronide | Benzoic Acid Glucuronide [extracellular space] + H+ [extracellular space] → Benzoic Acid Glucuronide [cytosol] + H+ [cytosol] | several | - | - | -
beta-glucuronidase reaction product export Benzoate | benzoate [cytosol] → benzoate [extracellular space] | several | - | - | -
Glucuronate transport in via proton symport (in),S-carboxy ibuprofen glucuronide | S-carboxy ibuprofen glucuronide [extracellular space] + H+ [extracellular space] → S-carboxy ibuprofen glucuronide [cytosol] + H+ [cytosol] | several | - | - | -
beta-glucuronidase reaction product export,S-carboxy ibuprofen | S-carboxy ibuprofen [cytosol] → S-carboxy ibuprofen [extracellular space] | several | - | - | -
Calcium transport via proton antiport, irreversible | calcium(2+) [extracellular space] + H+ [cytosol] → calcium(2+) [cytosol] + H+ [extracellular space] | several | - | - | -
Glucuronate transport in via proton symport Carbamazepine Glucuronide | Carbamazepine Glucuronide [extracellular space] + H+ [extracellular space] → Carbamazepine Glucuronide [cytosol] + H+ [cytosol] | several | - | - | -
beta-glucuronidase reaction product export Carbamazepine | Carbamazepine [cytosol] → Carbamazepine [extracellular space] | several | - | - | -
cadmium transport out via ABC system | ATP [cytosol] + Cadmium [cytosol] + H2O [cytosol] → ADP [cytosol] + Cadmium [extracellular space] + H+ [cytosol] + phosphate [cytosol] | several | 3.6.3.3, 3.6.3.46 | SAG0318_RS118765 or SAG0318_RS118790 or SAG0318_RS118800 | -
cadmium transport out via antiport, reversible | Cadmium [cytosol] + H+ [extracellular space] + potassium [extracellular space] ⇌ Cadmium [extracellular space] + H+ [cytosol] + potassium [cytosol] | several | - | SAG0318_RS111460 | -
potassium transport via uniport reversible (facilitated diffusion) | potassium [extracellular space] ⇌ potassium [cytosol] | several | - | - | -
potassium proton antiporter irreversible | H+ [extracellular space] + potassium [cytosol] → H+ [cytosol] + potassium [extracellular space] | several | - | (SAG0318_RS113855 or SAG0318_RS114040) or (SAG0318_RS113850 or SAG0318_RS114045) | -
Zinc transport out via antiport | H+ [extracellular space] + potassium [extracellular space] + Zinc [cytosol] ⇌ H+ [cytosol] + potassium [cytosol] + Zinc [extracellular space] | several | - | SAG0318_RS111460 | -
zinc transport via ABC system | ATP [cytosol] + H2O [cytosol] + Zinc [extracellular space] → ADP [cytosol] + H+ [cytosol] + phosphate [cytosol] + Zinc [cytosol] | several | 3.6.3.5 | SAG0318_RS115010 and unknown gene and SAG0318_RS115005 | -
Glucuronate transport in via proton symport CD6168 Glucuronide | CD6168 Glucuronide [extracellular space] + H+ [extracellular space] → CD6168 Glucuronide [cytosol] + H+ [cytosol] | several | - | - | -
beta-glucuronidase reaction product export CD6168 | CD6168 [cytosol] → CD6168 [extracellular space] | several | - | - | -
cellobiose transport via PEPPyr PTS | cellobiose [extracellular space] + Phosphoenolpyruvate [cytosol] → 6-Phospho-beta-D-glucosyl-(1,4)-D-glucose [cytosol] + Pyruvate [cytosol] | several | - | (SAG0318_RS112325 and SAG0318_RS112335) or SAG0318_RS112330 | -
L-cysteinylglycine transport via ABC system | ATP [cytosol] + L-cysteinylglycine [extracellular space] + H2O [cytosol] → ADP [cytosol] + L-cysteinylglycine [cytosol] + H+ [cytosol] + phosphate [cytosol] | several | - | SAG0318_RS111895 or (SAG0318_RS111885 or SAG0318_RS120405) or (SAG0318_RS120400 or SAG0318_RS111890) or SAG0318_RS111875 | -
Glucuronate transport in via proton symport Chloramphenicol 3-Glucuronide | Chloramphenicol 3-Glucuronide [extracellular space] + H+ [extracellular space] → Chloramphenicol 3-Glucuronide [cytosol] + H+ [cytosol] | several | - | - | -
choline transport via ABC system | ATP [cytosol] + Choline [extracellular space] + H2O [cytosol] → ADP [cytosol] + Choline [cytosol] + H+ [cytosol] + phosphate [cytosol] | several | - | SAG0318_RS115460 and SAG0318_RS115465 and SAG0318_RS115455 and SAG0318_RS115470 | -
Choline ABC transport | ATP [cytosol] + Choline sulfate [extracellular space] + H2O [cytosol] → ADP [cytosol] + Choline sulfate [cytosol] + H+ [cytosol] + phosphate [cytosol] | several | - | SAG0318_RS115465 and SAG0318_RS115460 and SAG0318_RS115470 and SAG0318_RS115455 | -
Glucuronate transport in via proton symport Carboxycelecoxib Glucuronide | Carboxycelecoxib Glucuronide [extracellular space] + H+ [extracellular space] → Carboxycelecoxib Glucuronide [cytosol] + H+ [cytosol] | several | - | - | -
beta-glucuronidase reaction product export Carboxycelecoxib | Carboxycelecoxib [cytosol] → Carboxycelecoxib [extracellular space] | several | - | - | -
Glucuronate transport in via proton symport Celecoxib Glucuronide | Celecoxib Glucuronide [extracellular space] + H+ [extracellular space] → Celecoxib Glucuronide [cytosol] + H+ [cytosol] | several | - | - | -
beta-glucuronidase reaction product export Celecoxib | Celecoxib [cytosol] → Celecoxib [extracellular space] | several | - | - | -
beta-glucuronidase reaction product export Clopidogrel Carboxylic Acid | Clopidogrel Carboxylic Acid [cytosol] → Clopidogrel Carboxylic Acid [extracellular space] | several | - | - | -
Glucuronate transport in via proton symport Clopidogrel Acyl-Beta-D-Glucuronide | Clopidogrel Acyl-Beta-D-Glucuronide [extracellular space] + H+ [extracellular space] → Clopidogrel Acyl-Beta-D-Glucuronide [cytosol] + H+ [cytosol] | several | - | - | -
CO2 Transporter via Diffusion | CO2 [extracellular space] ⇌ CO2 [cytosol] | several | - | - | -
cobalt transport in/out via permease (no H+) | Co2+ [cytosol] ⇌ Co2+ [extracellular space] | several | - | SAG0318_RS115885 or SAG0318_RS114395 or SAG0318_RS112615 | -
L-carnitine transport via ABC system | ATP [cytosol] + L-Carnitine [extracellular space] + H2O [cytosol] → ADP [cytosol] + L-Carnitine [cytosol] + H+ [cytosol] + phosphate [cytosol] | several | - | SAG0318_RS115465 and SAG0318_RS115460 and SAG0318_RS115455 and SAG0318_RS115470 | -
beta-glucuronidase reaction product export cerivastatin-M1 | cerivastatin-M1 [cytosol] → cerivastatin-M1 [extracellular space] | several | - | - | -
beta-glucuronidase reaction product export cerivastatin-M23 | cerivastatin-M23 [cytosol] → cerivastatin-M23 [extracellular space] | several | - | - | -
Crotono-betaine ABC transport | ATP [cytosol] + crotonobetaine [extracellular space] + H2O [cytosol] → ADP [cytosol] + crotonobetaine [cytosol] + H+ [cytosol] + phosphate [cytosol] | several | - | SAG0318_RS113730 and SAG0318_RS113735 and SAG0318_RS113735 | -
Glucuronate transport in via proton symport cerivastatin-M1-glucuronide | cerivastatin-M1-glucuronide [extracellular space] + H+ [extracellular space] → cerivastatin-M1-glucuronide [cytosol] + H+ [cytosol] | several | - | - | -
Glucuronate transport in via proton symport cerivastatin-M23-glucuronide | cerivastatin-M23-glucuronide [extracellular space] + H+ [extracellular space] → cerivastatin-M23-glucuronide [cytosol] + H+ [cytosol] | several | - | - | -

Subsystem: Transport, extracellular